One subsystem of Model Exported from COBRA Toolbox (emilpaulitz/PCM), a genome-scale metabolic model of an organism or community that the file does not name: 3 reactions and 3 genes.

1. beta-carotene 9-cis-all-trans isomerase, EC 5.2.1.14
   beta-Carotene ⇌ 9-cis-beta-Carotene  (chloroplast)
   Genes: AT1G03055

2. 9-cis-beta-carotene:O2 oxidoreductase (9',10'-cleaving), EC 1.13.11.68
   O2, oxygen + 9-cis-beta-Carotene ⇌ 9-cis-10'-Apo-beta-carotenal + beta-Ionone  (chloroplast)
   Genes: AT2G44990

3. 9-cis-10'-apo-beta-carotenal:O2 oxidoreductase (14,15-cleaving, carlactone-forming), EC 1.13.11.69
   2 O2, oxygen + 9-cis-10'-Apo-beta-carotenal ⇌ Carlactone + (2E,4E,6E)-7-Hydroxy-4-methylhepta-2,4,6-trienal  (chloroplast)
   Genes: AT4G32810

Genes: AT1G03055, AT2G44990, AT4G32810

Subsystem: MetaCyc:5-deoxystrigol biosynthesis